One subsystem of AGORA2 Escherichia coli P0304777 9, a genome-scale metabolic model of Escherichia coli P0304777 9, version 2.01: 17 reactions and 9 genes.

reaction | equation | compartment | EC | gene rule | PMID
8-amino-7-oxononanoate synthase | L-alanine + H+ + Pimeloyl-CoA ⇌ 8-Amino-7-oxononanoate + CO2 + CoA | cytosol | 2.3.1.47 | - | -
adenosylmethionine-8-amino-7-oxononanoate transaminase | 8-Amino-7-oxononanoate + S-Adenosyl-L-methionine ⇌ S-Adenosyl-4-methylthio-2-oxobutanoate + 7,8-Diaminononanoate | cytosol | 2.6.1.62 | 1116170.3.850.peg | -
dethiobiotin synthase | ATP + CO2 + 7,8-Diaminononanoate → ADP + Dethiobiotin + 3 H+ + phosphate | cytosol | 6.3.3.3 | 1116170.3.1711.peg or 1116170.3.854.peg | -
Biotin synthase | S-Adenosyl-L-methionine + Dethiobiotin + Sulfur → Biotin + 5-Deoxyadenosine + H+ + L-methionine | cytosol | 2.8.1.6 | 1116170.3.851.peg | -
Biotin sulfoxide reductase | d-biotin d-sulfoxide + H+ + NADH → Biotin + H2O + NAD+ | cytosol | 1.-.-.- | ECP03047779_RS18775 | -
Biotin sulfoxide reductase | d-biotin d-sulfoxide + H+ + NADPH → Biotin + H2O + NADP+ | cytosol | 1.-.-.- | ECP03047779_RS18775 | -
biotin-carboxyl-carrier-protein:carbon-dioxide ligase (ADP-forming) | Holocarboxylase (biotin covalent bound to Lys residue of apoC) + ATP + Bicarbonate → ADP + Carboxybiotin-carboxyl-carrier protein + H+ + phosphate | cytosol | - | ECP03047779_RS17430 and ECP03047779_RS17435 and ECP03047779_RS21265 and unknown gene | -
Malonyl-CoA methyltransferase BioC | S-Adenosyl-L-methionine + Malonyl-CoA → S-Adenosyl-L-homocysteine + Malonyl-CoA methyl ester | cytosol | 2.1.1.197 | - | -
Malonyl-CoA condensation catalyzed by FabH | H+ + Malonyl-[acyl-carrier protein] + Malonyl-CoA methyl ester → 3-ketoglutaryl-ACP methyl ester + CO2 + CoA | cytosol | - | - | -
3-ketoacyl-ACP-reductase (FabG) | 3-ketoglutaryl-ACP methyl ester + H+ + NADPH → 3-hydroxyglutaryl-ACP methyl ester + NADP+ | cytosol | - | - | -
3-hydroxyacyl-ACP-dehydratase (FabZ) | 3-hydroxyglutaryl-ACP methyl ester → Enoylglutaryl-ACP methyl ester + H2O | cytosol | - | - | -
Enoyl-ACP-reductase (FabI) | Enoylglutaryl-ACP methyl ester + H+ + NADPH → Glutaryl-ACP methyl ester + NADP+ | cytosol | - | - | -
Glutaryl-ACP condensation catalyzed by FabB or FabF | Glutaryl-ACP methyl ester + H+ + Malonyl-[acyl-carrier protein] → 3-ketopimeloyl-ACP methyl ester + acyl carrier protein + CO2 | cytosol | - | - | -
3-ketoacyl-ACP-reductase (FabG) | 3-ketopimeloyl-ACP methyl ester + H+ + NADPH → 3-hydroxypimeloyl-ACP methyl ester + NADP+ | cytosol | - | - | -
3-hydroxyacyl-ACP-dehydratase (FabZ) | 3-hydroxypimeloyl-ACP methyl ester → Enoylpimeloyl-ACP methyl ester + H2O | cytosol | - | - | -
Enoyl-ACP-reductase (FabI) | Enoylpimeloyl-ACP methyl ester + H+ + NADPH → NADP+ + Pimeloyl-ACP methyl ester | cytosol | - | - | -
Cleavage of ester from pimeloyl-ACP methyl ester (BioH) | H2O + Pimeloyl-ACP methyl ester → H+ + methanol + Pimeloyl-ACP | cytosol | 3.1.1.85 | 1116170.3.3526_4.peg | -

Genes: 1116170.3.850.peg, ECP03047779_RS18775, ECP03047779_RS17430, ECP03047779_RS17435, ECP03047779_RS21265, 1116170.3.851.peg, 1116170.3.1711.peg, 1116170.3.854.peg, 1116170.3.3526_4.peg

Subsystem: Biotin metabolism